A KEGG organism pathway
Organism: Sphingobium sp. JS3065 (Prokaryotes > Bacteria > Alphaproteobacteria > Sphingobium)
The steps and any description are KEGG's general ones. This genome's genes are matched to them by orthology.
Only part of this genome's gene assignments is listed here. (part 2 of 2)

[Further reactions]
* L-Homoserine <=> O-Phospho-L-homoserine. ATP + L-Homoserine <=> ADP + O-Phospho-L-homoserine (R01771, EC 2.7.1.39). Catalysed by homoserine kinase type II: thrB (NUH86_10515).
* O-Phospho-L-homoserine <=> L-Threonine. O-Phospho-L-homoserine + H2O <=> L-Threonine + Orthophosphate (R01466, EC 4.2.3.1). Catalysed by threonine synthase: thrC (NUH86_15210).
* delta-Carotene <=> alpha-Carotene (R06962, EC 5.5.1.19). Catalysed by lycopene beta-cyclase: crtY.
* Phenylpyruvate <=> L-Phenylalanine. L-Phenylalanine + 2-Oxoglutarate <=> Phenylpyruvate + L-Glutamate (R00694, EC 2.6.1.1, 2.6.1.9). Catalysed by aspartate aminotransferase: NUH86_10695; histidinol-phosphate aminotransferase: NUH86_11365.
* L-Glutamate + L-Cysteine => gamma-L-Glutamyl-L-cysteine. ATP + L-Glutamate + L-Cysteine <=> ADP + Orthophosphate + gamma-L-Glutamyl-L-cysteine (R00894, EC 6.3.2.2). Catalysed by glutamate---cysteine ligase: NUH86_13365.
* L-Histidine => Hercynine. L-Histidine + 3 S-Adenosyl-L-methionine + H+ <=> Hercynine + 3 S-Adenosyl-L-homocysteine (R01169, EC 2.1.1.44). Catalysed by L-histidine Nalpha-methyltransferase: egtD (NUH86_00195).
* Acyl-carrier protein + Malonyl-CoA <=> Malonyl-[acyl-carrier protein]. Malonyl-CoA + Acyl-carrier protein <=> CoA + Malonyl-[acyl-carrier protein] (R01626, EC 2.3.1.39). Catalysed by [acyl-carrier-protein] S-malonyltransferase: fabD (NUH86_01090).
* Acetyl-CoA <=> Malonyl-CoA. ATP + Acetyl-CoA + HCO3- <=> ADP + Orthophosphate + Malonyl-CoA (R00742, EC 6.4.1.2). Catalysed by acetyl-CoA carboxylase, biotin carboxylase subunit: accC (NUH86_12250); acetyl-CoA carboxylase carboxyl transferase subunit beta: accD (NUH86_06720); acetyl-CoA carboxylase biotin carboxyl carrier protein: accB (NUH86_12245).
* Acetaldehyde <=> Acetate. Acetaldehyde + NAD+ + H2O <=> Acetate + NADH + H+ (R00710, EC 1.2.1.3). Catalysed by aldehyde dehydrogenase (NAD+): NUH86_18280.
* Acetate <=> Acetyl-CoA. ATP + Acetate + CoA <=> AMP + Diphosphate + Acetyl-CoA (R00235, EC 6.2.1.1). Catalysed by acetyl-CoA synthetase: acs (NUH86_15010), acs (NUH86_19230).
* Malonyl-CoA <=> Dodecanoyl-[acyl-carrier protein]. Malonyl-CoA + Acetyl-CoA <=> Dodecanoyl-[acyl-carrier protein] (R11671). Catalysed by 3-oxoacyl-[acyl-carrier protein] reductase: fabG (NUH86_01100); enoyl-[acyl-carrier protein] reductase I: fabI (NUH86_13025); [acyl-carrier-protein] S-malonyltransferase: fabD.
* L-Aspartate <=> Oxaloacetate. L-Aspartate + 2-Oxoglutarate <=> Oxaloacetate + L-Glutamate (R00355, EC 2.6.1.1). Catalysed by aspartate aminotransferase: NUH86_10695.
* Oxaloacetate <=> Phosphoenolpyruvate. ATP + Oxaloacetate <=> ADP + Phosphoenolpyruvate + CO2 (R00341, EC 4.1.1.49). Catalysed by phosphoenolpyruvate carboxykinase (ATP): NUH86_04770, NUH86_11965.
* Pyruvate <=> Phosphoenolpyruvate. ATP + Pyruvate + H2O <=> AMP + Phosphoenolpyruvate + Orthophosphate (R00199, EC 2.7.9.2). Catalysed by pyruvate, water dikinase: ppsA (NUH86_04570).
* Pyruvate <=> Phosphoenolpyruvate. ATP + Pyruvate <=> ADP + Phosphoenolpyruvate (R00200, EC 2.7.1.40). Catalysed by pyruvate kinase: pyk (NUH86_17245).
* Pyruvate <=> Acetyl-CoA. Pyruvate + CoA + NAD+ <=> Acetyl-CoA + CO2 + NADH + H+ (R00209, EC 1.2.1.104). Catalysed by pyruvate dehydrogenase E1 component subunit alpha: pdhA (NUH86_07195), pdhA (NUH86_18780); pyruvate dehydrogenase E1 component subunit beta: NUH86_07190; dihydrolipoyl dehydrogenase: lpdA; pyruvate dehydrogenase E2 component (dihydrolipoyllysine-residue acetyltransferase): NUH86_03720.
* Sinapyl alcohol <=> Syringyl lignin (R03919, EC 1.11.1.21). Catalysed by catalase-peroxidase: katG (NUH86_19685).
* L-Tyrosine <=> 3-(4-Hydroxyphenyl)pyruvate. L-Tyrosine + 2-Oxoglutarate <=> 3-(4-Hydroxyphenyl)pyruvate + L-Glutamate (R00734, EC 2.6.1.1, 2.6.1.9). Catalysed by aspartate aminotransferase: NUH86_10695; histidinol-phosphate aminotransferase: NUH86_11365.
* Coniferyl alcohol <=> Guaiacyl lignin (R02596, EC 1.11.1.21). Catalysed by catalase-peroxidase: katG.
* 4-Coumaryl alcohol <=> p-Hydroxyphenyl lignin (R04007, EC 1.11.1.21). Catalysed by catalase-peroxidase: katG.
* all-trans-Neurosporene <=> beta-Zeacarotene (R04801, EC 5.5.1.19). Catalysed by lycopene beta-cyclase: crtY.
* Dimethylallyl diphosphate <=> tRNA containing 6-isopentenyladenosine. Dimethylallyl diphosphate + tRNA adenine <=> Diphosphate + tRNA containing 6-isopentenyladenosine (R01122, EC 2.5.1.75). Catalysed by tRNA dimethylallyltransferase: miaA (NUH86_07120).
* Dimethylallyl diphosphate <=> 1-Hydroxy-2-methyl-2-butenyl 4-diphosphate. Dimethylallyl diphosphate + 2 Oxidized ferredoxin + H2O <=> 1-Hydroxy-2-methyl-2-butenyl 4-diphosphate + 2 Reduced ferredoxin + 2 H+ (R08210, EC 1.17.7.4). Catalysed by 4-hydroxy-3-methylbut-2-en-1-yl diphosphate reductase: ispH.
* Menaquinone <=> Menaquinol. Menaquinone + H+ + NADH <=> Menaquinol + NAD+ (R02964, EC 1.6.5.2). Catalysed by NAD(P)H dehydrogenase (quinone): wrbA (NUH86_08800).
* Phylloquinol <=> Phylloquinone. Phylloquinone + NADH + H+ <=> Phylloquinol + NAD+ (R03816, EC 1.6.5.2). Catalysed by NAD(P)H dehydrogenase (quinone): wrbA.
* 2-Oxoglutarate <=> Succinyl-CoA. 2-Oxoglutarate + CoA + NAD+ <=> Succinyl-CoA + CO2 + NADH + H+ (R08549, EC 1.2.1.105). Catalysed by dihydrolipoyl dehydrogenase: lpdA; 2-oxoglutarate dehydrogenase E2 component (dihydrolipoamide succinyltransferase): odhB (NUH86_09380).
* L-Glutamate <=> 2-Oxoglutarate. 2 L-Glutamate + NADP+ <=> L-Glutamine + 2-Oxoglutarate + NADPH + H+ (R00114, EC 1.4.1.13). Catalysed by glutamate synthase (NADPH) large chain: gltB (NUH86_12820).
* L-Glutamate <=> L-Glutamyl 5-phosphate. ATP + L-Glutamate <=> ADP + L-Glutamyl 5-phosphate (R00239, EC 2.7.2.11). Catalysed by glutamate 5-kinase: proB (NUH86_19895).
* N-Acetyl-L-glutamate <=> N-Acetyl-L-glutamate 5-phosphate. ATP + N-Acetyl-L-glutamate <=> ADP + N-Acetyl-L-glutamate 5-phosphate (R02649, EC 2.7.2.8). Catalysed by acetylglutamate kinase: argB (NUH86_17040).
* L-Glutamate + L-Aspartate 4-semialdehyde <=> 2-Oxoglutarate + L-2,4-Diaminobutanoate (R06977, EC 2.6.1.76). Catalysed by diaminobutyrate-2-oxoglutarate transaminase: ectB (NUH86_22035).
* Uroporphyrinogen I <=> Coproporphyrinogen I. Uroporphyrinogen I <=> Coproporphyrinogen I + 4 CO2 (R04972, EC 4.1.1.37). Catalysed by uroporphyrinogen decarboxylase: hemE.
* 3-Phospho-D-glycerate <=> 3-Phosphonooxypyruvate. 3-Phospho-D-glycerate + NAD+ <=> 3-Phosphonooxypyruvate + NADH + H+ (R01513, EC 1.1.1.95). Catalysed by D-3-phosphoglycerate dehydrogenase / 2-oxoglutarate reductase: serA (NUH86_13070).
* L-Serine <=> O-Phospho-L-serine. O-Phospho-L-serine + H2O <=> L-Serine + Orthophosphate (R00582, EC 3.1.3.3). Catalysed by phosphoserine phosphatase: serB (NUH86_07115).
* L-Cystathionine <=> L-Homocysteine. L-Cystathionine + H2O <=> L-Homocysteine + Ammonia + Pyruvate (R01286, EC 4.4.1.13). Catalysed by cysteine-S-conjugate beta-lyase: metC (NUH86_15235).
* 2-(2'-Methylthio)ethylmalic acid <=> 3-(2'-Methylthio)ethylmalic acid (R08620, EC 4.2.1.170). Catalysed by 3-isopropylmalate/(R)-2-methylmalate dehydratase large subunit: leuC.
* 2-Phospho-D-glycerate <=> Phosphoenolpyruvate. 2-Phospho-D-glycerate <=> Phosphoenolpyruvate + H2O (R00658, EC 4.2.1.11). Catalysed by enolase 1/2/3: eno (NUH86_07205).
* 2-Phospho-D-glycerate <=> 3-Phospho-D-glycerate (R01518, EC 5.4.2.11). Catalysed by 2,3-bisphosphoglycerate-dependent phosphoglycerate mutase: gpmA (NUH86_03390).
* Ammonia <=> L-Glutamine. L-Glutamine + H2O <=> L-Glutamate + Ammonia (R00256, EC 3.5.1.2, 6.3.5.5). Catalysed by carbamoyl-phosphate synthase small subunit: carA; phosphoribosylformylglycinamidine synthase subunit PurQ / glutaminase: purQ (NUH86_08650).
* L-Proline <=> (S)-1-Pyrroline-5-carboxylate. L-Proline + Quinone <=> (S)-1-Pyrroline-5-carboxylate + Hydroquinone (R01253, EC 1.5.5.2). Catalysed by RHH-type transcriptional regulator, proline utilization regulon repressor / proline dehydrogenase / delta 1-pyrroline-5-carboxylate dehydrogenase: putA (NUH86_19720).
* Links D-Glyceraldehyde and D-Glycerate. D-Glyceraldehyde + NAD+ + H2O <=> D-Glycerate + NADH + H+ (R01752, EC 1.2.1.3). Catalysed by aldehyde dehydrogenase (NAD+): NUH86_18280.
* ADP <=> ATP. ATP + NDP <=> ADP + Nucleoside triphosphate (R00331, EC 2.7.4.6). Catalysed by nucleoside-diphosphate kinase: ndk (NUH86_11245).
* N-Acetyl-L-glutamate 5-semialdehyde <=> N-Acetyl-L-glutamate 5-phosphate. N-Acetyl-L-glutamate 5-semialdehyde + Orthophosphate + NADP+ <=> N-Acetyl-L-glutamate 5-phosphate + NADPH + H+ (R03443, EC 1.2.1.38). Catalysed by N-acetyl-gamma-glutamyl-phosphate reductase: argC (NUH86_09925).
* sn-Glycerol 3-phosphate <=> 1-Acyl-sn-glycerol 3-phosphate. Acyl phosphate + sn-Glycerol 3-phosphate <=> 1-Acyl-sn-glycerol 3-phosphate + Orthophosphate (R12241, EC 2.3.1.275). Catalysed by acyl phosphate:glycerol-3-phosphate acyltransferase: plsY (NUH86_05825).
* D-Ribulose 5-phosphate <=> D-Xylulose 5-phosphate (R01529, EC 5.1.3.1). Catalysed by ribulose-phosphate 3-epimerase: rpe (NUH86_14180).
* 2-Polyprenyl-6-methoxyphenol <=> 2-Polyprenyl-6-methoxy-1,4-benzoquinone. 2-Polyprenyl-6-methoxyphenol + Oxygen <=> 2-Polyprenyl-6-methoxy-1,4-benzoquinone + H2O (R08773, EC 1.14.13.-). Catalysed by 2-octaprenyl-6-methoxyphenol hydroxylase: NUH86_15000.
* D-Glyceraldehyde 3-phosphate <=> Glycerone phosphate (R01015, EC 5.3.1.1). Catalysed by triosephosphate isomerase (TIM): tpiA (NUH86_02700).
* D-Glyceraldehyde 3-phosphate <=> 3-Phospho-D-glyceroyl phosphate. D-Glyceraldehyde 3-phosphate + Orthophosphate + NAD+ <=> 3-Phospho-D-glyceroyl phosphate + NADH + H+ (R01061, EC 1.2.1.12). Catalysed by glyceraldehyde 3-phosphate dehydrogenase (phosphorylating): gap (NUH86_03055).
* D-Glyceraldehyde 3-phosphate + D-Fructose 6-phosphate <=> D-Erythrose 4-phosphate + D-Xylulose 5-phosphate. D-Fructose 6-phosphate + D-Glyceraldehyde 3-phosphate <=> D-Erythrose 4-phosphate + D-Xylulose 5-phosphate (R01067, EC 2.2.1.1). Catalysed by transketolase: tkt (NUH86_03050).
* D-Glyceraldehyde 3-phosphate + Sedoheptulose 7-phosphate <=> D-Xylulose 5-phosphate + D-Ribose 5-phosphate. Sedoheptulose 7-phosphate + D-Glyceraldehyde 3-phosphate <=> D-Ribose 5-phosphate + D-Xylulose 5-phosphate (R01641, EC 2.2.1.1). Catalysed by transketolase: tkt.
* D-Ribose 5-phosphate <=> D-Ribulose 5-phosphate (R01056, EC 5.3.1.6). Catalysed by ribose 5-phosphate isomerase B: rpiB (NUH86_06940).
* D-Glyceraldehyde 3-phosphate + Sedoheptulose 7-phosphate <=> D-Erythrose 4-phosphate + D-Fructose 6-phosphate. Sedoheptulose 7-phosphate + D-Glyceraldehyde 3-phosphate <=> D-Erythrose 4-phosphate + D-Fructose 6-phosphate (R08575, EC 2.2.1.2). Catalysed by transaldolase: fsa (NUH86_00385).
* D-Fructose 6-phosphate <=> D-Fructose 1,6-bisphosphate. D-Fructose 1,6-bisphosphate + H2O <=> D-Fructose 6-phosphate + Orthophosphate (R00762, EC 3.1.3.11). Catalysed by fructose-1,6-bisphosphatase II / sedoheptulose-1,7-bisphosphatase: glpX (NUH86_17315).
* 2-Oxoadipate <=> Glutaryl-CoA. 2-Oxoadipate + CoA + NAD+ <=> Glutaryl-CoA + CO2 + NADH + H+ (R01933, EC 1.2.1.-). Catalysed by dihydrolipoyl dehydrogenase: lpdA; 2-oxoglutarate dehydrogenase E2 component (dihydrolipoamide succinyltransferase): odhB.
* Indole <=> L-Tryptophan. L-Serine + Indole <=> L-Tryptophan + H2O (R00674, EC 4.2.1.20). Catalysed by tryptophan synthase alpha chain: trpA.
* Propanoyl-CoA <=> (S)-Methylmalonyl-CoA. ATP + Propanoyl-CoA + HCO3- <=> ADP + Orthophosphate + (S)-Methylmalonyl-CoA (R01859, EC 6.4.1.3). Catalysed by propionyl-CoA carboxylase alpha subunit: NUH86_05895.
* (S)-Malate <=> Fumarate. (S)-Malate <=> Fumarate + H2O (R01082, EC 4.2.1.2). Catalysed by fumarate hydratase, class II: fumC (NUH86_09015).
* alpha-D-Glucose 6-phosphate <=> beta-D-Glucose 6-phosphate (R02739, EC 5.3.1.9). Catalysed by glucose-6-phosphate isomerase: pgi (NUH86_05855).
* beta-D-Glucose 6-phosphate <=> D-Glucono-1,5-lactone 6-phosphate. beta-D-Glucose 6-phosphate + NADP+ <=> D-Glucono-1,5-lactone 6-phosphate + NADPH + H+ (R02736, EC 1.1.1.363, 1.1.1.49). Catalysed by glucose-6-phosphate 1-dehydrogenase: zwf (NUH86_07460).
* D-Glucono-1,5-lactone 6-phosphate <=> 6-Phospho-D-gluconate. D-Glucono-1,5-lactone 6-phosphate + H2O <=> 6-Phospho-D-gluconate (R02035, EC 3.1.1.31). Catalysed by 6-phosphogluconolactonase: pgl (NUH86_07440).
* beta-D-Glucose 6-phosphate <=> D-Glucono-1,5-lactone 6-phosphate. beta-D-Glucose 6-phosphate + NAD+ <=> D-Glucono-1,5-lactone 6-phosphate + NADH + H+ (R10907, EC 1.1.1.363). Catalysed by glucose-6-phosphate 1-dehydrogenase: zwf.
* alpha-D-Glucose 6-phosphate <=> beta-D-Fructose 6-phosphate (R02740, EC 5.3.1.9). Catalysed by glucose-6-phosphate isomerase: pgi.
* alpha-D-Glucose 6-phosphate <=> D-Fructose 6-phosphate (R13199, EC 5.3.1.9). Catalysed by glucose-6-phosphate isomerase: pgi.
* D-Glucose 6-phosphate <=> D-Glucose. ATP + D-Glucose <=> ADP + D-Glucose 6-phosphate (R00299, EC 2.7.1.2). Catalysed by glucokinase: glk (NUH86_07470).
* D-Glucose 6-phosphate <=> D-Fructose 6-phosphate (R00771, EC 5.3.1.9). Catalysed by glucose-6-phosphate isomerase: pgi.
* myo-Inositol <=> 2,4,6/3,5-Pentahydroxycyclohexanone. myo-Inositol + NAD+ <=> 2,4,6/3,5-Pentahydroxycyclohexanone + NADH + H+ (R01183, EC 1.1.1.18). Catalysed by myo-inositol 2-dehydrogenase / D-chiro-inositol 1-dehydrogenase: iolG (NUH86_12615).
* L-Homoserine <=> O-Succinyl-L-homoserine. Succinyl-CoA + L-Homoserine <=> CoA + O-Succinyl-L-homoserine (R01777, EC 2.3.1.46). Catalysed by homoserine O-succinyltransferase/O-acetyltransferase: metA (NUH86_09105).
* O-Succinyl-L-homoserine <=> Succinate + L-Cystathionine. O-Succinyl-L-homoserine + L-Cysteine <=> L-Cystathionine + Succinate (R03260, EC 2.5.1.48). Catalysed by cystathionine gamma-synthase: metB (NUH86_23000).
* Succinate <=> Succinyl-CoA. ATP + Succinate + CoA <=> ADP + Orthophosphate + Succinyl-CoA (R00405, EC 6.2.1.5). Catalysed by succinyl-CoA synthetase alpha subunit: sucD (NUH86_09390); succinyl-CoA synthetase beta subunit: sucC (NUH86_00940).
* Succinate <=> Fumarate. Quinone + Succinate <=> Hydroquinone + Fumarate (R02164, EC 1.3.5.1). Catalysed by succinate dehydrogenase flavoprotein subunit: sdhA (NUH86_11530); succinate dehydrogenase cytochrome b subunit: sdhC (NUH86_11540); succinate dehydrogenase membrane anchor subunit: sdhD (NUH86_11535).
* Penicillin <=> Penicilloic acid. Penicillin + H2O <=> Penicilloic acid (R06363, EC 3.5.2.6). Catalysed by beta-lactamase class A: NUH86_16985.
* Fe-coproporphyrin III <=> Coproporphyrin III. Fe-coproporphyrin III + 2 H+ <=> Coproporphyrin III + Fe2+ (R11329, EC 4.99.1.9). Catalysed by protoporphyrin/coproporphyrin ferrochelatase: hemH.
* Aminofructose 6-phosphate <=> Iminoerythrose 4-phosphate. Aminofructose 6-phosphate + D-Ribose 5-phosphate <=> Iminoerythrose 4-phosphate + Sedoheptulose 7-phosphate (R06590, EC 2.2.1.1). Catalysed by transketolase: tkt.
* IMP <=> 1-(5'-Phosphoribosyl)-5-formamido-4-imidazolecarboxamide. IMP + H2O <=> 1-(5'-Phosphoribosyl)-5-formamido-4-imidazolecarboxamide (R01127, EC 3.5.4.10). Catalysed by phosphoribosylaminoimidazolecarboxamide formyltransferase / IMP cyclohydrolase: purH (NUH86_14410).
* IMP <=> Xanthosine 5'-phosphate. IMP + NAD+ + H2O <=> Xanthosine 5'-phosphate + NADH + H+ (R01130, EC 1.1.1.205). Catalysed by IMP dehydrogenase: guaB (NUH86_11295).
* Xanthosine 5'-phosphate <=> Xanthosine. Xanthosine 5'-phosphate + H2O <=> Xanthosine + Orthophosphate (R02719, EC 3.1.3.5). Catalysed by 5'/3'-nucleotidase: surE (NUH86_09885).
* Sulfate <=> Adenylyl sulfate. ATP + Sulfate <=> Diphosphate + Adenylyl sulfate (R00529, EC 2.7.7.4). Catalysed by bifunctional enzyme CysN/CysC: cysN (NUH86_17710), cysN (NUH86_20900); sulfate adenylyltransferase subunit 2: cysD (NUH86_17705), cysD (NUH86_20895).
* Ethanol <=> Acetaldehyde. Ethanol + NAD+ <=> Acetaldehyde + NADH + H+ (R00754, EC 1.1.1.1). Catalysed by S-(hydroxymethyl)glutathione dehydrogenase / alcohol dehydrogenase: NUH86_19705.
* 5-Phosphoribosylamine <=> 5-Phospho-alpha-D-ribose 1-diphosphate. 5-Phosphoribosylamine + Diphosphate + L-Glutamate <=> L-Glutamine + 5-Phospho-alpha-D-ribose 1-diphosphate + H2O (R01072, EC 2.4.2.14). Catalysed by amidophosphoribosyltransferase: purF (NUH86_05650).
* Butanoyl-CoA <=> Crotonoyl-CoA. Butanoyl-CoA + FAD <=> FADH2 + Crotonoyl-CoA (R01175, EC 1.3.8.7). Catalysed by acyl-CoA dehydrogenase: NUH86_20155.
* beta-D-Glucose <=> beta-D-Glucose 6-phosphate. ATP + beta-D-Glucose <=> ADP + beta-D-Glucose 6-phosphate (R01600, EC 2.7.1.2). Catalysed by glucokinase: glk.
* Apo-[acyl-carrier protein] <=> Acyl-carrier protein. CoA + Apo-[acyl-carrier protein] <=> Adenosine 3',5'-bisphosphate + Acyl-carrier protein (R01625, EC 2.7.8.7). Catalysed by holo-[acyl-carrier protein] synthase: acpS (NUH86_15155).
* alpha-D-Glucose <=> alpha-D-Glucose 6-phosphate. ATP + alpha-D-Glucose <=> ADP + alpha-D-Glucose 6-phosphate (R01786, EC 2.7.1.2). Catalysed by glucokinase: glk.
* (S)-3-Hydroxybutanoyl-CoA <=> Crotonoyl-CoA. (S)-3-Hydroxybutanoyl-CoA <=> Crotonoyl-CoA + H2O (R03026, EC 4.2.1.17). Catalysed by enoyl-CoA hydratase: NUH86_07395.
* (S)-2-Methylbutanoyl-CoA <=> 2-Methylbut-2-enoyl-CoA. (S)-2-Methylbutanoyl-CoA + Acceptor <=> 2-Methylbut-2-enoyl-CoA + Reduced acceptor (R03172, EC 1.3.8.7). Catalysed by acyl-CoA dehydrogenase: NUH86_20155.
* 5-Phosphoribosylamine <=> 5'-Phosphoribosylglycinamide. ATP + 5-Phosphoribosylamine + Glycine <=> ADP + Orthophosphate + 5'-Phosphoribosylglycinamide (R04144, EC 6.3.4.13). Catalysed by phosphoribosylamine---glycine ligase: purD (NUH86_13300).
* 5'-Phosphoribosylglycinamide <=> 5'-Phosphoribosyl-N-formylglycinamide. 10-Formyltetrahydrofolate + 5'-Phosphoribosylglycinamide <=> Tetrahydrofolate + 5'-Phosphoribosyl-N-formylglycinamide (R04325, EC 2.1.2.2). Catalysed by phosphoribosylglycinamide formyltransferase 1: purN (NUH86_17005).
* 5'-Phosphoribosyl-N-formylglycinamide <=> 2-(Formamido)-N1-(5'-phosphoribosyl)acetamidine. ATP + 5'-Phosphoribosyl-N-formylglycinamide + L-Glutamine + H2O <=> ADP + Orthophosphate + 2-(Formamido)-N1-(5'-phosphoribosyl)acetamidine + L-Glutamate (R04463, EC 6.3.5.3). Catalysed by phosphoribosylformylglycinamidine synthase subunit PurS: purS (NUH86_08645); phosphoribosylformylglycinamidine synthase subunit PurQ / glutaminase: purQ; phosphoribosylformylglycinamidine synthase subunit PurL: purL (NUH86_09175).
* 2-(Formamido)-N1-(5'-phosphoribosyl)acetamidine <=> Aminoimidazole ribotide. ATP + 2-(Formamido)-N1-(5'-phosphoribosyl)acetamidine <=> ADP + Orthophosphate + Aminoimidazole ribotide (R04208, EC 6.3.3.1). Catalysed by phosphoribosylformylglycinamidine cyclo-ligase: purM (NUH86_17010).
* 5-Carboxyamino-1-(5-phospho-D-ribosyl)imidazole <=> 1-(5-Phospho-D-ribosyl)-5-amino-4-imidazolecarboxylate (R07405, EC 5.4.99.18). Catalysed by 5-(carboxyamino)imidazole ribonucleotide mutase: purE (NUH86_03395).
* 1-(5'-Phosphoribosyl)-5-amino-4-(N-succinocarboxamide)-imidazole <=> 1-(5'-Phosphoribosyl)-5-amino-4-imidazolecarboxamide. 1-(5'-Phosphoribosyl)-5-amino-4-(N-succinocarboxamide)-imidazole <=> Fumarate + 1-(5'-Phosphoribosyl)-5-amino-4-imidazolecarboxamide (R04559, EC 4.3.2.2). Catalysed by adenylosuccinate lyase: purB (NUH86_02975).
* 1-(5'-Phosphoribosyl)-5-amino-4-imidazolecarboxamide <=> 1-(5'-Phosphoribosyl)-5-formamido-4-imidazolecarboxamide. 10-Formyltetrahydrofolate + 1-(5'-Phosphoribosyl)-5-amino-4-imidazolecarboxamide <=> Tetrahydrofolate + 1-(5'-Phosphoribosyl)-5-formamido-4-imidazolecarboxamide (R04560, EC 2.1.2.3). Catalysed by phosphoribosylaminoimidazolecarboxamide formyltransferase / IMP cyclohydrolase: purH.
* (2S,3S)-3-Hydroxy-2-methylbutanoyl-CoA <=> 2-Methylbut-2-enoyl-CoA. (2S,3S)-3-Hydroxy-2-methylbutanoyl-CoA <=> 2-Methylbut-2-enoyl-CoA + H2O (R04204, EC 4.2.1.17). Catalysed by enoyl-CoA hydratase: NUH86_07395.
* 2-Octaprenyl-3-methyl-5-hydroxy-6-methoxy-1,4-benzoquinone <=> Ubiquinone-8. 2-Octaprenyl-3-methyl-5-hydroxy-6-methoxy-1,4-benzoquinone + S-Adenosyl-L-methionine <=> Ubiquinone-8 + S-Adenosyl-L-homocysteine (R05614, EC 2.1.1.64). Catalysed by 2-polyprenyl-6-hydroxyphenyl methylase / 3-demethylubiquinone-9 3-methyltransferase: ubiG.
* UDP-glucose <=> Amylose. UDP-glucose + Amylose <=> UDP + Amylose (R00292, EC 2.4.1.11). Catalysed by glycogen synthase: NUH86_17400.
* Sucrose <=> D-Fructose. Sucrose + H2O <=> D-Fructose + D-Glucose (R00801, EC 3.2.1.20). Catalysed by alpha-glucosidase: NUH86_00835.
* alpha,alpha'-Trehalose 6-phosphate <=> alpha,alpha-Trehalose. alpha,alpha'-Trehalose 6-phosphate + H2O <=> alpha,alpha-Trehalose + Orthophosphate (R02778, EC 3.1.3.12). Catalysed by trehalose 6-phosphate phosphatase: otsB (NUH86_08615).
* (S)-3-Methyl-2-oxopentanoic acid + Enzyme N6-(lipoyl)lysine <=> [Dihydrolipoyllysine-residue (2-methylpropanoyl)transferase] S-(2-methylbutanoyl)dihydrolipoyllysine + CO2 (R04225, EC 1.2.4.4). Catalysed by 2-oxoisovalerate dehydrogenase E1 component subunit beta: NUH86_03000.
* Enzyme N6-(dihydrolipoyl)lysine + NAD+ <=> Enzyme N6-(lipoyl)lysine + NADH + H+ (R07618, EC 1.8.1.4). Catalysed by dihydrolipoyl dehydrogenase: lpdA.

[Other genes on the map]
* ppdK (NUH86_05335): pyruvate, orthophosphate dikinase [K01006; EC 2.7.9.1]
* plsX (NUH86_14400): phosphate acyltransferase [K03621; EC 2.3.1.274]
* aguB (NUH86_06980): N-carbamoylputrescine amidase [K12251; EC 3.5.1.53]

The pathway described above: Biosynthesis of secondary metabolites - Sphingobium sp. JS3065
KEGG pathway spjs01110

[Modules complete in this genome]
* Valine/isoleucine biosynthesis, pyruvate => valine / 2-oxobutanoate => isoleucine (M00019)
* Cysteine biosynthesis, serine => cysteine (M00021)
* Shikimate pathway, phosphoenolpyruvate + erythrose-4P => chorismate (M00022)
* Tryptophan biosynthesis, chorismate => tryptophan (M00023)
* Histidine biosynthesis, PRPP => histidine (M00026)
* Glyoxylate cycle (M00012)
* Leucine biosynthesis, 2-oxoisovalerate => 2-oxoisocaproate (M00432)
* Zeaxanthin biosynthesis, lycopene => beta-carotene => zeaxanthin (M01045)
